One subsystem of 44749.0 (lanl/friendlyNets), a genome-scale metabolic model of Sporobacter termitidis: 13 reactions and 14 genes.
The model file names no subsystems; reactions are grouped by the subsystem or pathway that their identifiers have in BiGG, VMH, KEGG or MetaCyc, so a group may be only a fragment of its pathway.

reaction | equation | compartment | EC | gene rule | PMID
ATP:pantothenate 4'-phosphotransferase | PAN + ATP -> ADP + H+ + 4-phosphopantothenate | cytosol | 2.7.1.33 | SHI02666.1 or SHH61884.1 | -
(R)-4'-Phosphopantothenate:L-cysteine ligase | CTP + L-Cysteine + 4-phosphopantothenate -> (R)-4'-Phosphopantothenoyl-L-cysteine + PPi + CMP + 2 H+ | cytosol | 6.3.2.5 | SHI02680.1 or SHI02688.1 | -
N-[(R)-4'-Phosphopantothenoyl]-L-cysteine carboxy-lyase | H+ + (R)-4'-Phosphopantothenoyl-L-cysteine -> CO2 + Phosphopantetheine | cytosol | 4.1.1.36 | SHI02680.1 | -
ATP:pantetheine-4'-phosphate adenylyltransferase | Phosphopantetheine + ATP -> PPi + Dephospho-CoA | cytosol | 2.7.7.3 | SHH92771.1 | -
ATP:dephospho-CoA 3'-phosphotransferase | Dephospho-CoA + ATP -> ADP + CoA + H+ | cytosol | 2.7.1.24 | SHH91087.1 | -
(R)-4'-Phosphopantothenate:L-cysteine ligase | ATP + L-Cysteine + 4-phosphopantothenate -> PPi + AMP + 2 H+ + (R)-4'-Phosphopantothenoyl-L-cysteine | cytosol | 6.3.2.5, 6.3.2.51 | SHI02680.1 or SHI02688.1 | -
ATP:pantothenate 4'-phosphotransferase | N-Pantothenoylcysteine + ATP -> ADP + H+ + (R)-4'-Phosphopantothenoyl-L-cysteine | cytosol | 2.7.1.33 | SHI02666.1 or SHH61884.1 | -
(R)-Pantoate:NADP+ 2-oxidoreductase | Pantoate + NADP <-> 2-Dehydropantoate + NADPH + H+ | cytosol | 1.1.1.169 | SHI12893.1 or SHH66508.1 or SHH55824.1 | -
5,10-Methylenetetrahydrofolate:3-methyl-2-oxobutanoate hydroxymethyltransferase | H2O + 3-Methyl-2-oxobutanoate + 5-10-Methylenetetrahydrofolate <-> Tetrahydrofolate + 2-Dehydropantoate | cytosol | 2.1.2.11 | SHI02725.1 or SHI17529.1 | -
ATP:pantothenate 4'-phosphotransferase | Pantetheine + ATP -> ADP + H+ + Phosphopantetheine | cytosol | 2.7.1.33, 2.7.1.34 | SHI02666.1 or SHH61884.1 | -
2,3-Dihydroxy-3-methylbutanoate:NADP+ oxidoreductase (isomerizing) | ALCTT + NADPH + H+ <-> NADP + 2,3-Dihydroxy-isovalerate | cytosol | 1.1.1.86 | SHH67103.1 | -
2,3-Dihydroxy-3-methylbutanoate hydro-lyase | 2,3-Dihydroxy-isovalerate -> 3-Methyl-2-oxobutanoate + H2O | cytosol | 4.2.1.9 | SHH99083.1 or SHH67128.1 | -
CoA:apo-[acyl-carrier-protein] pantetheinephosphotransferase | CoA + apo-ACP -> Adenosine 3-5-bisphosphate + ACP | cytosol | 2.7.8.-, 2.7.8.7 | - | -

Subsystem: Pantothenate and CoA biosynthesis